Pathway: Fatty acid metabolism - Rathayibacter toxicus WAC3373
KEGG pathway rtc01212
Organism: Rathayibacter toxicus WAC3373 (Prokaryotes > Bacteria > Actinomycetota > Rathayibacter)
Genes are placed on KEGG's reference pathway by orthology. The organism may not use every step.
Class: Pathway map

## beta-Oxidation (module M00087, partly present)
1. Palmitoyl-CoA => trans-Hexadec-2-enoyl-CoA. Palmitoyl-CoA + FAD <=> trans-Hexadec-2-enoyl-CoA + FADH2 (R01279, EC 1.3.3.6). Catalysed by acyl-CoA oxidase: APU90_06575.
2. trans-Hexadec-2-enoyl-CoA <=> (S)-3-Hydroxyhexadecanoyl-CoA. Reaction R04738. No gene is listed for this step.
3. (S)-3-Hydroxyhexadecanoyl-CoA <=> 3-Oxopalmitoyl-CoA. Reaction R04737. No gene is listed for this step.
4. 3-Oxopalmitoyl-CoA <=> Tetradecanoyl-CoA + Acetyl-CoA. Tetradecanoyl-CoA + Acetyl-CoA <=> CoA + 3-Oxopalmitoyl-CoA (R03991, EC 2.3.1.16). Catalysed by acetyl-CoA acyltransferase: APU90_00165.
5. Tetradecanoyl-CoA => trans-Tetradec-2-enoyl-CoA. Tetradecanoyl-CoA + FAD <=> trans-Tetradec-2-enoyl-CoA + FADH2 (R03990, EC 1.3.3.6). Catalysed by acyl-CoA oxidase: APU90_06575.
6. trans-Tetradec-2-enoyl-CoA <=> (S)-3-Hydroxytetradecanoyl-CoA. Reaction R04740. No gene is listed for this step.
7. (S)-3-Hydroxytetradecanoyl-CoA <=> 3-Oxotetradecanoyl-CoA. Reaction R04739. No gene is listed for this step.
8. 3-Oxotetradecanoyl-CoA <=> Lauroyl-CoA + Acetyl-CoA. Lauroyl-CoA + Acetyl-CoA <=> CoA + 3-Oxotetradecanoyl-CoA (R03858, EC 2.3.1.16). Catalysed by acetyl-CoA acyltransferase: APU90_00165.
9. Lauroyl-CoA => 2-trans-Dodecenoyl-CoA. Lauroyl-CoA + FAD <=> 2-trans-Dodecenoyl-CoA + FADH2 (R03857, EC 1.3.3.6). Catalysed by acyl-CoA oxidase: APU90_06575.
10. 2-trans-Dodecenoyl-CoA <=> (S)-3-Hydroxydodecanoyl-CoA. Reaction R04170. No gene is listed for this step.
11. (S)-3-Hydroxydodecanoyl-CoA <=> 3-Oxododecanoyl-CoA. Reaction R04741. No gene is listed for this step.
12. 3-Oxododecanoyl-CoA <=> Decanoyl-CoA + Acetyl-CoA. Decanoyl-CoA + Acetyl-CoA <=> CoA + 3-Oxododecanoyl-CoA (R04742, EC 2.3.1.16). Catalysed by acetyl-CoA acyltransferase: APU90_00165.
13. Decanoyl-CoA => trans-Dec-2-enoyl-CoA. Decanoyl-CoA + FAD <=> trans-Dec-2-enoyl-CoA + FADH2 (R04754, EC 1.3.3.6). Catalysed by acyl-CoA oxidase: APU90_06575.
14. trans-Dec-2-enoyl-CoA <=> (S)-Hydroxydecanoyl-CoA. Reaction R04744. No gene is listed for this step.
15. (S)-Hydroxydecanoyl-CoA <=> 3-Oxodecanoyl-CoA. Reaction R04743. No gene is listed for this step.
16. 3-Oxodecanoyl-CoA <=> Octanoyl-CoA + Acetyl-CoA. Octanoyl-CoA + Acetyl-CoA <=> CoA + 3-Oxodecanoyl-CoA (R03778, EC 2.3.1.16). Catalysed by acetyl-CoA acyltransferase: APU90_00165.
17. Octanoyl-CoA => trans-Oct-2-enoyl-CoA. Octanoyl-CoA + FAD <=> trans-Oct-2-enoyl-CoA + FADH2 (R03777, EC 1.3.3.6). Catalysed by acyl-CoA oxidase: APU90_06575.
18. trans-Oct-2-enoyl-CoA <=> (S)-3-Hydroxyoctanoyl-CoA. Reaction R04746. No gene is listed for this step.
19. (S)-3-Hydroxyoctanoyl-CoA <=> 3-Oxooctanoyl-CoA. Reaction R04745. No gene is listed for this step.
20. 3-Oxooctanoyl-CoA <=> Hexanoyl-CoA + Acetyl-CoA. Hexanoyl-CoA + Acetyl-CoA <=> CoA + 3-Oxooctanoyl-CoA (R04747, EC 2.3.1.16). Catalysed by acetyl-CoA acyltransferase: APU90_00165.
21. Hexanoyl-CoA => trans-Hex-2-enoyl-CoA. Hexanoyl-CoA + FAD <=> trans-Hex-2-enoyl-CoA + FADH2 (R04751, EC 1.3.3.6). Catalysed by acyl-CoA oxidase: APU90_06575.
22. trans-Hex-2-enoyl-CoA <=> (S)-Hydroxyhexanoyl-CoA. Reaction R04749. No gene is listed for this step.
23. (S)-Hydroxyhexanoyl-CoA <=> 3-Oxohexanoyl-CoA. Reaction R04748. No gene is listed for this step.
24. 3-Oxohexanoyl-CoA <=> Butanoyl-CoA + Acetyl-CoA. Acetyl-CoA + Butanoyl-CoA <=> CoA + 3-Oxohexanoyl-CoA (R01177, EC 2.3.1.16). Catalysed by acetyl-CoA acyltransferase: APU90_00165.
25. Butanoyl-CoA <=> Crotonoyl-CoA. Butanoyl-CoA + FAD <=> FADH2 + Crotonoyl-CoA (R01175, EC 1.3.3.6). Catalysed by acyl-CoA oxidase: APU90_06575.
26. Crotonoyl-CoA <=> (S)-3-Hydroxybutanoyl-CoA. Reaction R03026. No gene is listed for this step.
27. (S)-3-Hydroxybutanoyl-CoA <=> Acetoacetyl-CoA. Reaction R01975. No gene is listed for this step.
28. Acetoacetyl-CoA <=> Acetyl-CoA. 2 Acetyl-CoA <=> CoA + Acetoacetyl-CoA (R00238, EC 2.3.1.16). Catalysed by acetyl-CoA acyltransferase: APU90_00165.

## Fatty acid biosynthesis, initiation (module M00082, partly present)
1. Acetyl-CoA => Malonyl-CoA. ATP + Acetyl-CoA + HCO3- <=> ADP + Orthophosphate + Malonyl-CoA (R00742, EC 6.4.1.2). Catalysed by acetyl-CoA/propionyl-CoA/long-chain acyl-CoA carboxylase, biotin carboxylase, biotin carboxyl carrier protein: APU90_08140.
2. Malonyl-CoA => Malonyl-[acyl-carrier protein]. Malonyl-CoA + Acyl-carrier protein <=> CoA + Malonyl-[acyl-carrier protein] (R01626, EC 2.3.1.39). Catalysed by [acyl-carrier-protein] S-malonyltransferase: APU90_01075.
3. From the substrate of step 1: Acetyl-CoA => Acetyl-[acyl-carrier protein]. Reaction R01624. No gene is listed for this step.
4. Acetyl-[acyl-carrier protein] + Malonyl-[acyl-carrier protein] => Acetoacetyl-[acp]. Acetyl-[acyl-carrier protein] + Malonyl-[acyl-carrier protein] <=> Acetoacetyl-[acp] + CO2 + Acyl-carrier protein (R04355, EC 2.3.1.179). Catalysed by 3-oxoacyl-[acyl-carrier-protein] synthase II: APU90_01090, APU90_09600, APU90_09680.
* Alternative to steps 3-4: Acetyl-CoA + Malonyl-[acyl-carrier protein] => Acetoacetyl-[acp]. Acetyl-CoA + Malonyl-[acyl-carrier protein] <=> Acetoacetyl-[acp] + CoA + CO2 (R10707, EC 2.3.1.180). Catalysed by 3-oxoacyl-[acyl-carrier-protein] synthase III: APU90_01080.

## Further reactions
* Acetoacetyl-[acp] => (3R)-3-Hydroxybutanoyl-[acyl-carrier protein]. (3R)-3-Hydroxybutanoyl-[acyl-carrier protein] + NADP+ <=> Acetoacetyl-[acp] + NADPH + H+ (R04533, EC 1.1.1.100). Catalysed by 3-oxoacyl-[acyl-carrier protein] reductase: APU90_00085, APU90_10475.
* Butyryl-[acp] + Malonyl-[acyl-carrier protein] => 3-Oxohexanoyl-[acp]. Butyryl-[acp] + Malonyl-[acyl-carrier protein] <=> 3-Oxohexanoyl-[acp] + CO2 + Acyl-carrier protein (R04952, EC 2.3.1.179). Catalysed by 3-oxoacyl-[acyl-carrier-protein] synthase II: APU90_01090, APU90_09600, APU90_09680.
* 3-Oxohexanoyl-[acp] => (3R)-3-Hydroxyhexanoyl-[acyl-carrier protein]. (3R)-3-Hydroxyhexanoyl-[acyl-carrier protein] + NADP+ <=> 3-Oxohexanoyl-[acp] + NADPH + H+ (R04953, EC 1.1.1.100). Catalysed by 3-oxoacyl-[acyl-carrier protein] reductase: APU90_00085, APU90_10475.
* Hexanoyl-[acp] + Malonyl-[acyl-carrier protein] => 3-Oxooctanoyl-[acp]. Hexanoyl-[acp] + Malonyl-[acyl-carrier protein] <=> 3-Oxooctanoyl-[acp] + CO2 + Acyl-carrier protein (R04957, EC 2.3.1.179). Catalysed by 3-oxoacyl-[acyl-carrier-protein] synthase II: APU90_01090, APU90_09600, APU90_09680.
* 3-Oxooctanoyl-[acp] => (3R)-3-Hydroxyoctanoyl-[acyl-carrier protein]. (3R)-3-Hydroxyoctanoyl-[acyl-carrier protein] + NADP+ <=> 3-Oxooctanoyl-[acp] + NADPH + H+ (R04536, EC 1.1.1.100). Catalysed by 3-oxoacyl-[acyl-carrier protein] reductase: APU90_00085, APU90_10475.
* Octanoyl-[acp] + Malonyl-[acyl-carrier protein] => 3-Oxodecanoyl-[acp]. Octanoyl-[acp] + Malonyl-[acyl-carrier protein] <=> 3-Oxodecanoyl-[acp] + CO2 + Acyl-carrier protein (R04960, EC 2.3.1.179). Catalysed by 3-oxoacyl-[acyl-carrier-protein] synthase II: APU90_01090, APU90_09600, APU90_09680.
* 3-Oxodecanoyl-[acp] => (3R)-3-Hydroxydecanoyl-[acyl-carrier protein]. (3R)-3-Hydroxydecanoyl-[acyl-carrier protein] + NADP+ <=> 3-Oxodecanoyl-[acp] + NADPH (R04534, EC 1.1.1.100). Catalysed by 3-oxoacyl-[acyl-carrier protein] reductase: APU90_00085, APU90_10475.
* Decanoyl-[acp] + Malonyl-[acyl-carrier protein] => 3-Oxododecanoyl-[acp]. Decanoyl-[acp] + Malonyl-[acyl-carrier protein] <=> 3-Oxododecanoyl-[acp] + CO2 + Acyl-carrier protein (R04963, EC 2.3.1.179). Catalysed by 3-oxoacyl-[acyl-carrier-protein] synthase II: APU90_01090, APU90_09600, APU90_09680.
* 3-Oxododecanoyl-[acp] => (3R)-3-Hydroxydodecanoyl-[acyl-carrier protein]. (3R)-3-Hydroxydodecanoyl-[acyl-carrier protein] + NADP+ <=> 3-Oxododecanoyl-[acp] + NADPH + H+ (R04964, EC 1.1.1.100). Catalysed by 3-oxoacyl-[acyl-carrier protein] reductase: APU90_00085, APU90_10475.
* Dodecanoyl-[acyl-carrier protein] + Malonyl-[acyl-carrier protein] => 3-Oxotetradecanoyl-[acp]. Dodecanoyl-[acyl-carrier protein] + Malonyl-[acyl-carrier protein] <=> 3-Oxotetradecanoyl-[acp] + CO2 + Acyl-carrier protein (R04726, EC 2.3.1.179). Catalysed by 3-oxoacyl-[acyl-carrier-protein] synthase II: APU90_01090, APU90_09600, APU90_09680.
* 3-Oxotetradecanoyl-[acp] => (3R)-3-Hydroxytetradecanoyl-[acyl-carrier protein]. (3R)-3-Hydroxytetradecanoyl-[acyl-carrier protein] + NADP+ <=> 3-Oxotetradecanoyl-[acp] + NADPH + H+ (R04566, EC 1.1.1.100). Catalysed by 3-oxoacyl-[acyl-carrier protein] reductase: APU90_00085, APU90_10475.
* Tetradecanoyl-[acp] + Malonyl-[acyl-carrier protein] => 3-Oxohexadecanoyl-[acp]. Tetradecanoyl-[acp] + Malonyl-[acyl-carrier protein] <=> 3-Oxohexadecanoyl-[acp] + CO2 + Acyl-carrier protein (R04968, EC 2.3.1.179). Catalysed by 3-oxoacyl-[acyl-carrier-protein] synthase II: APU90_01090, APU90_09600, APU90_09680.
* 3-Oxohexadecanoyl-[acp] => (3R)-3-Hydroxypalmitoyl-[acyl-carrier protein]. (3R)-3-Hydroxypalmitoyl-[acyl-carrier protein] + NADP+ <=> 3-Oxohexadecanoyl-[acp] + NADPH + H+ (R04543, EC 1.1.1.100). Catalysed by 3-oxoacyl-[acyl-carrier protein] reductase: APU90_00085, APU90_10475.
* (6Z,9Z,12Z,15Z,18Z,21Z)-Tetracosahexaenoyl-CoA => (2E,6Z,9Z,12Z,15Z,18Z,21Z)-Tetracosaheptaenoyl-CoA. (6Z,9Z,12Z,15Z,18Z,21Z)-Tetracosahexaenoyl-CoA + Oxygen <=> (2E,6Z,9Z,12Z,15Z,18Z,21Z)-Tetracosaheptaenoyl-CoA + Hydrogen peroxide (R07934, EC 1.3.3.6). Catalysed by acyl-CoA oxidase: APU90_06575.
* (6Z,9Z,12Z,15Z,18Z)-Tetracosapentaenoyl-CoA => (2E,6Z,9Z,12Z,15Z,18Z)-Tetracosahexaenoyl-CoA. (6Z,9Z,12Z,15Z,18Z)-Tetracosapentaenoyl-CoA + Oxygen <=> (2E,6Z,9Z,12Z,15Z,18Z)-Tetracosahexaenoyl-CoA + Hydrogen peroxide (R07950, EC 1.3.3.6). Catalysed by acyl-CoA oxidase: APU90_06575.
* Hexadecanoic acid => Palmitoyl-CoA. ATP + Hexadecanoic acid + CoA <=> AMP + Palmitoyl-CoA + Diphosphate (R01280, EC 6.2.1.3). Catalysed by long-chain-fatty-acid---CoA ligase: APU90_00675, APU90_01555.
* Hexadecanoyl-[acp] => 3-Oxostearoyl-[acp]. Hexadecanoyl-[acp] + Malonyl-[acyl-carrier protein] <=> 3-Oxostearoyl-[acp] + Acyl-carrier protein + CO2 (R07762, EC 2.3.1.179). Catalysed by 3-oxoacyl-[acyl-carrier-protein] synthase II: APU90_01090, APU90_09600, APU90_09680.
* 3-Oxostearoyl-[acp] => (3R)-3-Hydroxyoctadecanoyl-[acyl-carrier protein]. 3-Oxostearoyl-[acp] + NADPH + H+ <=> (3R)-3-Hydroxyoctadecanoyl-[acyl-carrier protein] + NADP+ (R07763, EC 1.1.1.100). Catalysed by 3-oxoacyl-[acyl-carrier protein] reductase: APU90_00085, APU90_10475.

## Modules complete in this genome
* beta-Oxidation, acyl-CoA synthesis (M00086)
